Terpenoid backbone biosynthesis in an organism or community that the file does not name
Subsystem of bin95.mdl (vicru93/Community-scale-metabolic-modelling-in-AD), a genome-scale metabolic model of an organism or community that the file does not name. It holds 9 reactions.
The model file names no subsystems; reactions are grouped by the subsystem or pathway that their identifiers have in BiGG, VMH, KEGG or MetaCyc, so a group may be only a fragment of its pathway.

1. 1-Deoxy-D-xylulose-5-phosphate isomeroreductase, EC 1.1.1.267
   1-deoxy-D-xylulose5-phosphate + NADPH + H+ → 2-C-methyl-D-erythritol4-phosphate + NADP  (cytosol)
   Rhea 13720; KEGG R05688; MetaNetX MNXR97830

2. CTP: 2-C-Methyl-D-erythritol 4-phosphate cytidylyltransferase, EC 2.7.7.60
   CTP + 2-C-methyl-D-erythritol4-phosphate → PPi + 4--cytidine5-diphospho-2-C-methyl-D-erythritol  (cytosol)
   Rhea 13432; KEGG R05633; MetaNetX MNXR96807

3. ATP:4-(Cytidine 5'-diphospho)-2-C-methyl-D-erythritol 2-phosphotransferase, EC 2.7.1.148
   4--cytidine5-diphospho-2-C-methyl-D-erythritol + ATP → ADP + H+ + 2-phospho-4--cytidine5-diphospho-2-C-methyl-D-erythritol  (cytosol)
   Rhea 18440, 18438; KEGG R05634; MetaNetX MNXR96558

4. 2-Phospho-4-(cytidine 5'-diphospho)-2-C-methyl-D-erythritol CMP-lyase (cyclizing), EC 4.6.1.12
   2-phospho-4--cytidine5-diphospho-2-C-methyl-D-erythritol → CMP + 2-C-methyl-D-erythritol2-4-cyclodiphosphate  (cytosol)
   Rhea 23867, 23865; KEGG R05637; MetaNetX MNXR101424

5. 1-hydroxy-2-methyl-2-(E)-butenyl 4-diphosphate reductase (dmpp), EC 1.17.1.2
   NADH + H+ + 1-Hydroxy-2-methyl-2-butenyl 4-diphosphate → DMAPP + H2O + NAD  (cytosol)
   Rhea 24827, 24828; KEGG R08210; MetaNetX MNXR97524, MNXR111778

6. Dimethylallyl-diphosphate:isopentenyl-diphosphate, EC 2.5.1.1
   Isopentenyldiphosphate + DMAPP → Geranyldiphosphate + PPi + H+  (cytosol)
   Rhea 22411; KEGG R01658; MetaNetX MNXR97512

7. Geranyl-diphosphate:isopentenyl-diphosphate geranyltrans-transferase, EC 2.5.1.10
   Isopentenyldiphosphate + Geranyldiphosphate → PPi + H+ + Farnesyldiphosphate  (cytosol)
   Rhea 19364; KEGG R02003; MetaNetX MNXR99634

8. trans,trans-Farnesyl-diphosphate:isopentenyl-diphosphate farnesyltranstransferase, EC 2.5.1.29
   Farnesyldiphosphate + Isopentenyldiphosphate → Geranylgeranyl diphosphate + PPi + H+  (cytosol)
   Rhea 17656, 17654; KEGG R02061; MetaNetX MNXR99650

9. isopentenyl-diphosphate:NAD+ oxidoreductase, EC 1.17.1.2
   NADH + H+ + 1-Hydroxy-2-methyl-2-butenyl 4-diphosphate → H2O + NAD + Isopentenyldiphosphate  (cytosol)
   Rhea 24490; KEGG R08209; MetaNetX MNXR100874